Linoleic acid metabolism in Corynebacterium diphtheriae (strain 241)
Subsystem of Path2Models BMID000000142050, a genome-scale metabolic model of Corynebacterium diphtheriae (strain 241). It holds 1 reaction and 1 gene.
The model assigns no subsystems; reactions are grouped by the KEGG pathway of their KEGG reaction, so a group may be only a fragment of its pathway. Arrows are two-way because the pipeline did not curate directions.

1. Linoleoyl-CoA,hydrogen-donor:oxygen oxidoreductase (MNXR60361_i), EC 1.14.19.-, 1.14.19.3
   2 H2O + gamma-linolenate + an oxidized electron acceptor ⇌ AH2 + linoleate + dioxygen  (intracellular)
   Genes: CD241_0642